SRR9219946.asm1 (Gibbons-Lab/2021_microbiome_course_data): Alternate Carbon Metabolism (part 2 of 2)
Organism: an organism or community that the file does not name
207 reactions and 243 genes.
The model file names no subsystems; reactions are grouped by the subsystem or pathway that their identifiers have in BiGG, VMH, KEGG or MetaCyc, so a group may be only a fragment of its pathway.

104. L-ribulose-phosphate 4-epimerase (RBP4E), EC 5.1.3.4
   L-Ribulose 5-phosphate <=> D-Xylulose 5-phosphate  (cytosol)
   Genes: k141_148_227 or k141_39_38 or k141_53_171 or k141_92_186
   Rhea 22368, 22369; KEGG R05850; MetaNetX MNXR103434

105. L-ascorbate 6-phosphate lactonase (ASCBPL), EC 3.1.1.-
   L-ascorbate-6-phosphate + H2O => 3-keto-L-gulonate-6-phosphate + H+  (cytosol)
   Genes: k141_92_180
   Rhea 28803, 28804; KEGG R07677; MetaNetX MNXR138067

106. 3-keto-L-gulonate 6-phosphate decarboxylase (KG6PDC), EC 4.1.1.85
   3-keto-L-gulonate-6-phosphate + H+ => CO2 + L-Xylulose 5-phosphate  (cytosol)
   Genes: k141_39_36 or k141_92_184
   Rhea 14353, 14354; KEGG R07125; MetaNetX MNXR100935

107. L-xylulose 5-phosphate 3-epimerase (X5PL3E), EC 5.-.-.-, 5.1.3.22
   L-Xylulose 5-phosphate => L-Ribulose 5-phosphate  (cytosol)
   Genes: k141_39_37 or k141_92_185
   Rhea 18497, 18498; KEGG R03244; MetaNetX MNXR105224

108. 6-phospho-beta-glucosidase (BGLA1)
   6-Phospho-beta-D-glucosyl-(1,4)-D-glucose + H2O => D-Glucose 6-phosphate + D-Glucose  (cytosol)
   Genes: k141_60_123 or k141_64_284 or k141_64_84
   MetaNetX MNXR96242

109. 3,5-cyclic-nucleotide phosphodiesterase (CDGUNPD)
   Cyclic diguanosine monophosphate + H2O => 5-Phosphoguanylyl(3->5)guanosine + H+  (cytosol)
   Genes: k141_111_220 or k141_131_168 or k141_131_31 or k141_195_2 or k141_203_175 or k141_26_5 or k141_30_113 or k141_33_9 or k141_60_220
   MetaNetX MNXR96524

110. Cinnamate dioxygenase (CINNDO), EC 1.14.12.19
   Trans-Cinnamate + H+ + NADH + O2 => Cis-3-(3-carboxyethenyl)-3,5-cyclohexadiene-1,2-diol + NAD+  (cytosol)
   Genes: k141_1_90 and k141_1_91 and k141_1_92 and k141_1_94
   Rhea 25058, 25059; KEGG R06783; MetaNetX MNXR96722

111. 2,3-dihydroxycinnamate dehydrogenase (DHCIND), EC 1.3.1.87
   Cis-3-(3-carboxyethenyl)-3,5-cyclohexadiene-1,2-diol + NAD+ => 2,3-dihydroxicinnamic acid + H+ + NADH  (cytosol)
   Genes: k141_1_93
   Rhea 25066, 25067; KEGG R06785; MetaNetX MNXR97378

112. Cytidine hydrolase (CYTDH), EC 3.2.2.3, 3.2.2.8
   Cytidine + H2O => Cytosine + D-Ribose  (cytosol)
   Genes: k141_131_89 or k141_148_196 or k141_66_139
   Rhea 27958, 27959; KEGG R02137; MetaNetX MNXR97040

113. 2,3-diaminopropionate amonnia lyase (DAPAL), EC 4.3.1.15
   2,3-diaminopropionate + H2O + H+ => 2 Ammonium + Pyruvate  (cytosol)
   Genes: k141_64_114
   Rhea 22084, 22085; KEGG R00195; MetaNetX MNXR97138

114. Diacetylchitobiose-6-phosphate hydrolase (DC6PH)
   Diacetylchitobiose-6-phosphate + H2O => N-Acetyl-D-glucosamine 6-phosphate + N-Acetyl-D-glucosamine  (cytosol)
   Genes: k141_60_123
   MetaNetX MNXR96671

115. 2,5-diketo-D-gluconate reductase (DKGLCNR1)
   2,5-diketo-D-gluconate + H+ + NADPH => 2-Dehydro-L-gulonate + NADP+  (cytosol)
   Genes: k141_134_7 or k141_143_28
   MetaNetX MNXR97489

116. 2-Dehydro-L-gulonate reductase to gluconate (NADH) (2DGULRGx)
   2-Dehydro-L-gulonate + H+ + NADH => D-Gluconate + NAD+  (cytosol)
   Genes: k141_39_8
   MetaNetX MNXR94785

117. 2-Dehydro-L-gulonate reductase to gluconate (NADPH) (2DGULRGy)
   2-Dehydro-L-gulonate + H+ + NADPH => D-Gluconate + NADP+  (cytosol)
   Genes: k141_39_8
   MetaNetX MNXR94786

118. 2-dehydro-L-gulonate reductase (NADH) (2DGULRx)
   2-Dehydro-L-gulonate + H+ + NADH => L-Idonate + NAD+  (cytosol)
   Genes: k141_39_8
   MetaNetX MNXR94787

119. 2-dehydro-L-gulonate reductase (NADPH) (2DGULRy)
   2-Dehydro-L-gulonate + H+ + NADPH => L-Idonate + NADP+  (cytosol)
   Genes: k141_39_8
   MetaNetX MNXR94788

120. 2,5-diketo-D-gluconate reductase (NADH) (DKGLCNR2x)
   2,5-diketo-D-gluconate + H+ + NADH => 5-Dehydro-D-gluconate + NAD+  (cytosol)
   Genes: k141_39_8
   Rhea 30103, 30104; MetaNetX MNXR97490

121. 2,5-diketo-D-gluconate reductase (NADPH) (DKGLCNR2y), EC 1.1.1.215
   2,5-diketo-D-gluconate + H+ + NADPH => 5-Dehydro-D-gluconate + NADP+  (cytosol)
   Genes: k141_39_8
   Rhea 27634, 27635; KEGG R08879; MetaNetX MNXR97491

122. Deoxyribokinase (DRBK), EC 2.7.1.15
   ATP + Deoxyribose => 2-Deoxy-D-ribose 5-phosphate + ADP + H+  (cytosol)
   Genes: k141_111_98 or k141_116_87 or k141_157_12
   KEGG R02750; MetaNetX MNXR97781

123. Deoxyribose-phosphate aldolase (DRPA), EC 4.1.2.4
   2-Deoxy-D-ribose 5-phosphate => Acetaldehyde + Glyceraldehyde 3-phosphate  (cytosol)
   Genes: k141_148_142
   Rhea 12821, 12822; KEGG R01066; MetaNetX MNXR97787

124. Phosphopentomutase 2 (deoxyribose) (PPM2), EC 5.4.2.7
   2-Deoxy-D-ribose 1-phosphate <=> 2-Deoxy-D-ribose 5-phosphate  (cytosol)
   Genes: k141_148_144
   Rhea 25205, 25206; KEGG R02749; MetaNetX MNXR103116

125. D(-)-tartrate dehydratase (DTARTD), EC 4.2.1.81
   D-tartrate => H2O + Oxaloacetate  (cytosol)
   Genes: k141_60_1 or k141_64_233 or k141_92_113
   Rhea 18289, 18290; KEGG R00340; MetaNetX MNXR97802

126. D-xylonate dehydratase (DXYLTD)
   D-Xylonate <=> 2-dehydro-3-deoxy-D-arabinonate + H2O  (cytosol)
   Genes: k141_118_11

127. D-fructose 1-phosphate phosphatase (F1PP)
   D-Fructose 1-phosphate + H2O => D-Fructose + Phosphate  (cytosol)
   Genes: k141_111_43 or k141_116_33 or k141_117_21 or k141_64_306

128. L-fucose isomerase (FCI), EC 5.3.1.3
   L-Fucose <=> L-fuculose  (cytosol)
   Genes: k141_64_196
   MetaNetX MNXR99468

129. L-fuculokinase (FCLK), EC 2.7.1.51
   ATP + L-fuculose => ADP + L-Fuculose 1-phosphate + H+  (cytosol)
   Genes: k141_64_195
   Rhea 12376, 12377; KEGG R03241; MetaNetX MNXR99469

130. Beta-fructofuranosidase (FFSD), EC 3.2.1.26
   H2O + Sucrose 6-phosphate => D-Fructose + D-Glucose 6-phosphate  (cytosol)
   Genes: k141_111_99
   KEGG R03921; MetaNetX MNXR99590

131. Fructose-1-phosphate kinase (FRUK), EC 2.7.1.56
   ATP + D-Fructose 1-phosphate => ADP + D-Fructose 1,6-bisphosphate + H+  (cytosol)
   Genes: k141_131_83
   Rhea 14213, 14214; MetaNetX MNXR99652

132. Glycerol-2-phosphate phosphatase (G2PP), EC 3.1.3.19
   Glycerol 2-phosphate + H2O => Glycerol + Phosphate  (cytosol)
   Genes: k141_1_85
   Rhea 13105, 13106; KEGG R01043; MetaNetX MNXR99852

133. Glycerol 2-phosphate phosphatase (periplasmic) (G2PPpp), EC 3.1.3.19
   Glycerol 2-phosphate + H2O => Glycerol + Phosphate  (periplasm)
   Genes: k141_203_111 or k141_92_50
   Rhea 13105, 13106; KEGG R01043; MetaNetX MNXR99852

134. Galactarate dehydratase (GALCTD), EC 4.2.1.42
   D-Galactarate => 5-Dehydro-4-deoxy-D-glucarate + H2O  (cytosol)
   Genes: k141_134_113 or k141_13_31
   Rhea 16005, 16006; KEGG R05608; MetaNetX MNXR99955

135. 5-dehydro-4-deoxyglucarate aldolase (GLCRAL), EC 4.1.2.20
   5-Dehydro-4-deoxy-D-glucarate => 2-Hydroxy-3-oxopropanoate + Pyruvate  (cytosol)
   Genes: k141_134_111
   Rhea 27726, 27727; KEGG R02754; MetaNetX MNXR100219

136. Hydroxypyruvate isomerase (HPYRI), EC 5.3.1.22
   Hydroxypyruvate <=> 2-Hydroxy-3-oxopropanoate  (cytosol)
   Genes: k141_188_4
   Rhea 11952, 11953; KEGG R01394; MetaNetX MNXR100692

137. Tartronate semialdehyde reductase (TRSARr), EC 1.1.1.60
   2-Hydroxy-3-oxopropanoate + H+ + NADH <=> (R)-Glycerate + NAD+  (cytosol)
   Genes: k141_134_110 or k141_188_3
   Rhea 18845, 18846; KEGG R01745; MetaNetX MNXR100682

138. L-galactonate oxidoreductase (GALCTLO), EC 1.1.1.
   L-Galactonate + NAD+ => H+ + NADH + D-Tagaturonate  (cytosol)
   Genes: k141_148_120
   Rhea 30183, 30184; MetaNetX MNXR99956

139. Glucuronate isomerase (D-galacturonate) (GUI2), EC 5.3.1.12
   D-Galacturonate <=> D-Tagaturonate  (cytosol)
   Genes: k141_134_81
   KEGG R01983; MetaNetX MNXR100469

140. Tagaturonate reductase (TAGURr), EC 1.1.1.58
   D-Altronate + NAD+ <=> H+ + NADH + D-Tagaturonate  (cytosol)
   Genes: k141_105_26
   Rhea 17813, 17814; KEGG R02555; MetaNetX MNXR104710

141. Galactonate dehydratase (GALCTND), EC 4.2.1.140, 4.2.1.6
   D-Galactonate => 2-Dehydro-3-deoxy-D-galactonate + H2O  (cytosol)
   Genes: k141_116_28
   Rhea 18649, 18650; KEGG R03033; MetaNetX MNXR99957

142. 2-dehydro-3-deoxygalactonokinase (DDGALK), EC 2.7.1.178, 2.7.1.58
   2-Dehydro-3-deoxy-D-galactonate + ATP => 2-Dehydro-3-deoxy-D-galactonate 6-phosphate + ADP + H+  (cytosol)
   Genes: k141_116_30
   Rhea 16525, 16526; KEGG R03387; MetaNetX MNXR97213

143. Aldose-1-epimerase (GALM2pp), EC 5.1.3.3
   Beta D-Galactose => D-Galactose  (periplasm)
   Genes: k141_66_50
   Rhea 28675, 28676; MetaNetX MNXR99987

144. A-galactosidase (melibiose) (GALS3), EC 3.2.1.22
   H2O + Melibiose => D-Galactose + D-Glucose  (cytosol)
   Genes: k141_117_17 or k141_203_92 or k141_92_110
   MetaNetX MNXR138470

145. Galactokinase (GALKr), EC 2.7.1.6
   ATP + D-Galactose <=> ADP + Alpha-D-Galactose 1-phosphate + H+  (cytosol)
   Genes: k141_103_25 or k141_66_49
   Rhea 13553, 13554; KEGG R01092; MetaNetX MNXR99985

146. Glucarate dehydratase (GLCRD), EC 4.2.1.40
   D-Glucarate => 5-Dehydro-4-deoxy-D-glucarate + H2O  (cytosol)
   Genes: k141_64_210 or k141_64_211
   Rhea 14573, 14574; KEGG R02752; MetaNetX MNXR100220

147. Galactitol-1-phosphate dehydrogenase (GLTPD), EC 1.1.1.251
   Galactitol 1-phosphate + NAD+ <=> H+ + NADH + D-Tagatose 6-phosphate  (cytosol)
   Genes: k141_129_38 or k141_131_162 or k141_13_32 or k141_92_45
   KEGG R05571; MetaNetX MNXR100275

148. Phosphofructokinase (PFK_2), EC 2.7.1.11, 2.7.1.144, 2.7.1.56
   ATP + D-Tagatose 6-phosphate => ADP + H+ + D-Tagatose 1,6-biphosphate  (cytosol)
   Genes: k141_131_158 or k141_157_83 or k141_60_112
   Rhea 12420, 12421; KEGG R03236; MetaNetX MNXR102509

149. Glycolate oxidase (GLYCTO2)
   Glycolate + Ubiquinone-8 => Glyoxylate + Ubiquinol-8  (cytosol)
   Genes: k141_16_46 or (k141_16_44 and k141_16_45 and k141_16_46)
   MetaNetX MNXR100339

150. Glycolate oxidase (GLYCTO3)
   Glycolate + Menaquinone 8 => Glyoxylate + Menaquinol 8  (cytosol)
   Genes: k141_16_46 or (k141_16_44 and k141_16_45 and k141_16_46)
   MetaNetX MNXR100340

151. Glycolate oxidase (GLYCTO4)
   2-Demethylmenaquinone 8 + Glycolate => 2-Demethylmenaquinol 8 + Glyoxylate  (cytosol)
   Genes: k141_16_46 or (k141_16_44 and k141_16_45 and k141_16_46)
   MetaNetX MNXR100341

152. 3-phosphohydroxypyruvate phosphatase (HPYRP)
   3-Phosphohydroxypyruvate + H2O => Hydroxypyruvate + Phosphate  (cytosol)
   Genes: k141_60_201

153. Hydroxypyruvate reductase (NADH) (HPYRRx), EC 1.1.1.26, 1.1.1.29, 1.1.1.81
   H+ + Hydroxypyruvate + NADH => (R)-Glycerate + NAD+  (cytosol)
   Genes: k141_164_52 or k141_30_58 or k141_39_8 or k141_64_74
   Rhea 17905, 17906; KEGG R01388; MetaNetX MNXR100325

154. Hydroxypyruvate reductase (NADPH) (HPYRRy), EC 1.1.1.79, 1.1.1.81
   H+ + Hydroxypyruvate + NADPH => (R)-Glycerate + NADP+  (cytosol)
   Genes: k141_164_52 or k141_39_8 or k141_64_74
   Rhea 18657, 18658; KEGG R01392; MetaNetX MNXR100336

155. Myo-Inositol:oxygen oxidoreductase (INOSTO), EC 1.13.99.1
   Myo-Inositol + O2 <=> D-Glucuronate + H2O + H+  (cytosol)
   Genes: k141_53_43
   Rhea 23696, 23697; KEGG R01184; MetaNetX MNXR100839

156. Glucuronate isomerase (D-glucuronate) (GUI1), EC 5.3.1.12
   D-Glucuronate <=> D-Fructuronate  (cytosol)
   Genes: k141_134_81
   Rhea 13049, 13050; KEGG R01482; MetaNetX MNXR100468

157. Mannonate oxidoreductase (MANAO), EC 1.1.1.57
   D-Mannonate + NAD+ <=> D-Fructuronate + H+ + NADH  (cytosol)
   Genes: k141_105_5 or k141_148_73
   Rhea 15729, 15730; KEGG R02454; MetaNetX MNXR101389

158. B-galactosidase (LACZ), EC 3.2.1.108, 3.2.1.23
   H2O + Lactose => D-Galactose + D-Glucose  (cytosol)
   Genes: k141_131_118 or k141_134_65 or k141_203_143
   Rhea 10076, 10077; KEGG R01100, R06114; MetaNetX MNXR101000

159. B-galactosidase (LACZpp), EC 3.2.1.108, 3.2.1.23
   H2O + Lactose => D-Galactose + D-Glucose  (periplasm)
   Genes: k141_131_118
   Rhea 10076, 10077; KEGG R01100, R06114; MetaNetX MNXR101000

160. Lyxose isomerase (LYXI), EC 5.3.1.-
   L-Lyxose => L-Xylulose  (cytosol)
   Genes: k141_157_32
   KEGG R01906; MetaNetX MNXR138561

161. L-xylulokinase (XYLK2), EC 2.7.1.53
   ATP + L-Xylulose => ADP + H+ + L-Xylulose 5-phosphate  (cytosol)
   Genes: k141_148_229 or k141_39_35
   Rhea 18869, 18870; KEGG R01901; MetaNetX MNXR138925

162. Malate decarboxylating oxidoreductase (decarboxylating) (MALDDH), EC 1.1.1.83
   D-Malate + NAD+ => CO2 + NADH + Pyruvate  (cytosol)
   Genes: k141_60_187
   Rhea 18365, 18366; KEGG R00215; MetaNetX MNXR101339

163. 2-O-alpha-mannosyl-6-phosphate-D-glycerate hydrolase (MANPGH), EC 3.2.1.170
   H2O + 2(alpha-D-Mannosyl-6-phosphate)-D-glycerate => (R)-Glycerate + D-Mannose 6-phosphate  (cytosol)
   KEGG R09645; MetaNetX MNXR101397

164. Mannose 6-phosphate phosphatase (MN6PP)
   H2O + D-Mannose 6-phosphate => D-Mannose + Phosphate  (cytosol)
   Genes: k141_116_33 or k141_117_21 or k141_152_23 or k141_60_116
   Rhea 28554, 28555; MetaNetX MNXR101671

165. Hexokinase (D-mannose:ATP) (HEX4), EC 2.7.1.1, 2.7.1.7
   ATP + D-Mannose => ADP + H+ + D-Mannose 6-phosphate  (cytosol)
   Genes: k141_203_100 or k141_69_24
   Rhea 11028, 11029; KEGG R01326; MetaNetX MNXR95795

166. Phosphomannomutase (PMANM), EC 5.4.2.8
   D-Mannose 1-phosphate <=> D-Mannose 6-phosphate  (cytosol)
   Genes: k141_103_22 or k141_134_159
   Rhea 11140, 11141; KEGG R01818; MetaNetX MNXR101729

167. 1-O-Methyl-Beta-D-glucuronidase (METGLCUR)
   H2O + 1-O-methyl-Beta-D-glucuronate => D-Glucuronate + Methanol  (cytosol)
   Genes: k141_60_6

168. Alcohol dehydrogenase (methanol) (ALCD1), EC 1.1.1.244
   Methanol + NAD+ <=> Formaldehyde + H+ + NADH  (cytosol)
   Genes: k141_203_131 or k141_39_45 or k141_60_121
   Rhea 19401, 19402; KEGG R00605; MetaNetX MNXR95708

169. D-mannonate hydrolyase (MNNH), EC 4.2.1.8
   D-Mannonate => 2-Dehydro-3-deoxy-D-gluconate + H2O  (cytosol)
   Genes: k141_148_72
   Rhea 20097, 20098; KEGG R05606; MetaNetX MNXR138624

170. 2-Oxobutanoate formate lyase (OBTFL), EC 2.3.1.54
   2-Oxobutanoate + CoA => Formate + Propanoyl-CoA  (cytosol)
   Genes: k141_117_105 or k141_157_121 or k141_27_9 or (k141_117_104 and k141_117_105) or (k141_117_104 and k141_134_101) or (k141_117_23 and k141_157_121) or (k141_117_104 and k141_117_105 and k141_27_9)
   Rhea 28054, 28055; KEGG R06987; MetaNetX MNXR102135

171. Formyl-CoA Transferase (FORCT), EC 2.8.3.16
   Formyl-CoA(4-) + Oxalate <=> Formate + Oxalyl-CoA  (cytosol)
   Genes: k141_111_110
   Rhea 16545, 16546; KEGG R07290; MetaNetX MNXR99616

172. Oxalyl-CoA decarboxylase (OXCDC), EC 4.1.1.8
   H+ + Oxalyl-CoA => CO2 + Formyl-CoA(4-)  (cytosol)
   Genes: k141_111_109
   Rhea 19333, 19334; KEGG R01908; MetaNetX MNXR102239

173. Ring 1,2-phenylacetyl-CoA epoxidase (NADPH) (PACCOAE)
   H+ + NADPH + O2 + Phenylacetyl-CoA => H2O + NADP+ + Ring 1,2-epoxyphenylacetyl-CoA  (cytosol)
   Genes: k141_117_77
   MetaNetX MNXR102314

174. Ring 1,2-epoxyphenylacetyl-CoA isomerase (oxepin-CoA forming) (REPHACCOAI)
   Ring 1,2-epoxyphenylacetyl-CoA <=> 2-oxepin-2(3H)-ylideneacetyl-CoA  (cytosol)
   Genes: k141_111_15
   MetaNetX MNXR103993

175. Oxepin-CoA hydrolase/ 3-oxo-5,6-dehydrosuberyl-CoA semialdehyde dehydrogenase (NADP+) (OXCOAHDH)
   2-oxepin-2(3H)-ylideneacetyl-CoA + 2 H2O + NADP+ => 3-oxo-5,6-dehydrosuberyl-CoA + 2 H+ + NADPH  (cytosol)
   Rhea 34875, 34876; MetaNetX MNXR102240

176. 3-oxo-5,6-dehydrosuberyl-CoA thiolase (OXDHCOAT), EC 2.3.1.223
   3-oxo-5,6-dehydrosuberyl-CoA + CoA => 2,3-dehydroadipyl-CoA + Acetyl-CoA  (cytosol)
   Genes: k141_152_6 or (k141_111_15 and k141_152_6)
   Rhea 34439, 34440; MetaNetX MNXR102241

177. 2,3-dehydroadipyl-CoA hydratase (DHACOAH), EC 4.2.1.17
   2,3-dehydroadipyl-CoA + H2O <=> (3S)-3-Hydroxyadipyl-CoA  (cytosol)
   Genes: k141_111_90 or k141_148_203 or k141_152_5
   Rhea 34863, 34864; MetaNetX MNXR97357

178. Acetyl-CoA:acetoacetyl-CoA transferase (ACACCT), EC 2.8.3.8, 2.8.3.9
   Acetoacetate + Acetyl-CoA => Acetoacetyl-CoA + Acetate  (cytosol)
   Genes: k141_60_83 or (k141_131_29 and k141_131_30)
   Rhea 27806, 27807; KEGG R01359; MetaNetX MNXR95193

179. Acetyl-CoA:hexanoate-CoA transferase (HXCT), EC 2.8.3.8
   Acetyl-CoA + Hexanoate (n-C6:0) => Acetate + Hexanoyl-CoA (n-C6:0CoA)  (cytosol)
   Genes: k141_131_29 and k141_131_30
   MetaNetX MNXR100751

180. Phytase (periplasm) (PHYTSpp)
   6 H2O + Myo-Inositol hexakisphosphate => Myo-Inositol + 6 Phosphate  (periplasm)
   Genes: k141_164_87
   MetaNetX MNXR102659

181. Propane-1,2-diol:NADP+ 1-oxidoreductase (PPDOy), EC 1.1.1
   H+ + D-Lactaldehyde + NADPH => (R)-Propane-1,2-diol + NADP+  (cytosol)
   Genes: k141_134_7 or k141_203_161
   MetaNetX MNXR103108

182. Phenylpropanoate Dioxygenase (PPPNDO), EC 1.14.12.19
   H+ + NADH + O2 + Phenylpropanoate => Cis-3-(3-carboxyethyl)-3,5-cyclohexadiene-1,2-diol + NAD+  (cytosol)
   Genes: k141_1_90 and k141_1_91 and k141_1_92 and k141_1_94
   Rhea 20357, 20358; MetaNetX MNXR103134

183. 2,3-dihydroxyphenylpropionate dehydrogenase (DHPPD), EC 1.3.1.87
   Cis-3-(3-carboxyethyl)-3,5-cyclohexadiene-1,2-diol + NAD+ => 3-(2,3-Dihydroxyphenyl)propanoate + H+ + NADH  (cytosol)
   Genes: k141_1_93
   Rhea 25062, 25063; MetaNetX MNXR97434

184. Ribose 5-phosphate phosphatase (R5PPpp)
   H2O + Alpha-D-Ribose 5-phosphate => Phosphate + D-Ribose  (periplasm)
   Genes: k141_203_111 or k141_92_50
   MetaNetX MNXR103410

185. L-rhamnose isomerase (RMI), EC 5.3.1.14
   L-Rhamnose <=> L-Rhamnulose  (cytosol)
   Genes: k141_157_32
   Rhea 23160, 23161; KEGG R02437; MetaNetX MNXR104038

186. Rhamnulokinase (RMK), EC 2.7.1.5
   ATP + L-Rhamnulose => ADP + H+ + L-Rhamnulose 1-phosphate  (cytosol)
   Genes: k141_157_33
   Rhea 20117, 20118; KEGG R03014; MetaNetX MNXR104039

187. Ribulose-5-Phosphate Phosphatase (RU5PP)
   H2O + D-Ribulose 5-phosphate => Phosphate + D-Ribulose  (cytosol)
   Genes: k141_111_43

188. Sucrose hydrolyzing enzyme (SUCR), EC 2.4.1.10, 2.4.1.4, 2.4.1.9, 3.2.1.10, 3.2.1.20, 3.2.1.26, 3.2.1.48
   H2O + Sucrose => D-Fructose + D-Glucose  (cytosol)
   Genes: k141_111_99 or k141_40_32
   KEGG R00801, R06087; MetaNetX MNXR104638

189. D Tagatose 1 phosphate kinase (TAG1PK)
   ATP + D-Tagatose-1-phosphate => ADP + 3 H+ + D-Tagatose 1,6-biphosphate  (cytosol)
   Genes: k141_60_112
   MetaNetX MNXR104664

190. L(+)-tartrate dehydratase (TARTD), EC 4.2.1.32
   L-tartrate => H2O + Oxaloacetate  (cytosol)
   Genes: k141_134_51 and k141_134_52
   Rhea 15413, 15414; KEGG R00339; MetaNetX MNXR104718

191. Taurine dioxygenase (TAUDO), EC 1.14.11.17
   2-Oxoglutarate + O2 + Taurine => Aminoacetaldehyde + CO2 + H+ + Sulfite + Succinate  (cytosol)
   Genes: k141_203_123
   Rhea 15909, 15910; KEGG R05320; MetaNetX MNXR104730

192. Alpha,alpha-trehalase (periplasm) (TREHpp), EC 3.2.1.28
   H2O + Trehalose => 2 D-Glucose  (periplasm)
   Genes: k141_68_40
   Rhea 20868, 20869; KEGG R00010, R06103; MetaNetX MNXR95163

193. UDP-N-acetyl-D-galactosamine pyrophosphohydrolase (periplasm) (UACGALPpp), EC 3.6.1.45
   H2O + UDP-N-acetyl-D-galactosamine => N-Acetyl-D-galactosamine 1-phosphate + 2 H+ + UMP  (periplasm)
   Genes: k141_203_14
   MetaNetX MNXR105017

194. N-acetyl-D-galactosamine 1-phosphatase (periplasm) (ACGAL1PPpp), EC 3.1.3.10
   N-Acetyl-D-galactosamine 1-phosphate + H2O => N-Acetyl-D-galactosamine + Phosphate  (periplasm)
   MetaNetX MNXR95233

195. UDP-N-acetyl-D-glucosamine pyrophosphohydrolase (periplasm) (UACGAMPpp), EC 3.6.1.45
   H2O + UDP-N-acetyl-D-glucosamine => N-Acetyl-D-glucosamine 1-phosphate + 2 H+ + UMP  (periplasm)
   Genes: k141_203_14
   MetaNetX MNXR105020

196. UDPgalactose pyrophosphohydrolase (UDPGALPpp), EC 3.6.1.45
   H2O + UDPgalactose => Alpha-D-Galactose 1-phosphate + 2 H+ + UMP  (periplasm)
   Genes: k141_203_14
   MetaNetX MNXR105060

197. D-galactose 1-phosphatase (GAL1PPpp), EC 3.1.3.94
   Alpha-D-Galactose 1-phosphate + H2O => D-Galactose + Phosphate  (periplasm)
   Genes: k141_164_74
   Rhea 29315, 29316; KEGG R10622; MetaNetX MNXR99922

198. UDPglucose pyrophosphohydrolase (UDPGPpp), EC 3.6.1.45, 3.6.1.8, 3.6.1.9
   H2O + UDPglucose => D-Glucose 1-phosphate + 2 H+ + UMP  (periplasm)
   Genes: k141_203_14
   Rhea 29555, 29556; KEGG R00287; MetaNetX MNXR143430

199. UDP-D-glucuronate pyrophosphohydrolase (periplasm) (UGLCURPpp)
   H2O + UDP-D-glucuronate => D-Glucuronate 1-phosphate + 2 H+ + UMP  (periplasm)
   Genes: k141_203_14
   Rhea 29559, 29560; MetaNetX MNXR105055

200. Uridine hydrolase (URIH), EC 3.2.2.3
   H2O + Uridine => D-Ribose + Uracil  (cytosol)
   Genes: k141_131_89 or k141_148_196 or k141_66_139
   Rhea 15577, 15578; KEGG R01080; MetaNetX MNXR105161

201. Acyl-CoA dehydrogenase (pentanoyl-CoA) (VCOAD)
   FAD + Pentanoyl-CoA <=> FADH2 + Pent-2-enoyl-CoA  (cytosol)
   Genes: k141_148_206 or k141_211_131
   Rhea 43456, 43457; MetaNetX MNXR105196

202. Xylose isomerase (XYLI1), EC 5.3.1.5
   D-Xylose <=> D-Xylulose  (cytosol)
   Genes: k141_39_20
   Rhea 22816, 22817; KEGG R01432; MetaNetX MNXR105253

203. Xylulokinase (XYLK), EC 2.7.1.17
   ATP + D-Xylulose => ADP + H+ + D-Xylulose 5-phosphate  (cytosol)
   Genes: k141_148_229 or k141_39_19
   Rhea 10964, 10965; KEGG R01639; MetaNetX MNXR105255

204. Gamma-glutamyl-gamma aminobutyric acid dehydrogenase (GGGABADr), EC 1.2.1.-
   Gamma-glutamyl-gamma-butyraldehyde + H2O + NADP+ <=> Gamma-glutamyl-gamma aminobutyric acid + 2 H+ + NADPH  (cytosol)
   Genes: k141_30_98
   Rhea 28410, 28411; KEGG R07418; MetaNetX MNXR100113

205. Gamma-glutamyl-gamma-aminobutyric acid hydrolase (GGGABAH), EC 3.5.1.94
   Gamma-glutamyl-gamma aminobutyric acid + H2O => 4-Aminobutanoate + L-Glutamate  (cytosol)
   Genes: k141_30_100
   Rhea 19737, 19738; KEGG R07419; MetaNetX MNXR100114

206. Gamma glutamyl putrescine synthase (GGPTRCS), EC 6.3.1.11
   ATP + L-Glutamate + Putrescine => ADP + Gamma-glutamyl-putrescine + H+ + Phosphate  (cytosol)
   Genes: k141_30_101
   MetaNetX MNXR100132

207. Gamma glutamyl putrescine oxidase (GGPTRCO)
   Gamma-glutamyl-putrescine + H2O + O2 => Gamma-glutamyl-gamma-butyraldehyde + Hydrogen peroxide + Ammonium  (cytosol)
   Genes: k141_30_97
   MetaNetX MNXR100131